Degradation of aromatic compounds - Burkholderia pseudomallei 1026b
KEGG pathway bpz01220
Organism: Burkholderia pseudomallei 1026b (Prokaryotes > Bacteria > Betaproteobacteria > Burkholderia)
Genes are placed on KEGG's reference pathway by orthology. The organism may not use every step.
Only part of this genome's gene assignments is listed here.
Class: Pathway map

[Benzoate degradation, benzoate => catechol / methylbenzoate => methylcatechol (module M00551, complete in this genome)]
1. Benzoate => (1R,6S)-1,6-Dihydroxycyclohexa-2,4-diene-1-carboxylate. Benzoate + NADH + H+ + Oxygen <=> (1R,6S)-1,6-Dihydroxycyclohexa-2,4-diene-1-carboxylate + NAD+ (R05621, EC 1.14.12.10). Catalysed by benzoate/toluate 1,2-dioxygenase subunit alpha: benA (BP1026B_II2043); benzoate/toluate 1,2-dioxygenase subunit beta: benB (BP1026B_II2042); benzoate/toluate 1,2-dioxygenase reductase component: benC (BP1026B_II2044).
2. (1R,6S)-1,6-Dihydroxycyclohexa-2,4-diene-1-carboxylate => Catechol. (1R,6S)-1,6-Dihydroxycyclohexa-2,4-diene-1-carboxylate + NAD+ <=> Catechol + NADH + CO2 + H+ (R00813, EC 1.3.1.25). Catalysed by dihydroxycyclohexadiene carboxylate dehydrogenase: benD (BP1026B_II2045).
3. New starting compound: Toluate => cis-1,2-Dihydroxy-4-methylcyclohexa-3,5-diene-1-carboxylate. Toluate + Oxygen + NADH + H+ <=> cis-1,2-Dihydroxy-4-methylcyclohexa-3,5-diene-1-carboxylate + NAD+ (R05290, EC 1.14.12.-). Catalysed by benzoate/toluate 1,2-dioxygenase subunit alpha: benA; benzoate/toluate 1,2-dioxygenase subunit beta: benB; benzoate/toluate 1,2-dioxygenase reductase component: benC.
4. cis-1,2-Dihydroxy-4-methylcyclohexa-3,5-diene-1-carboxylate => 4-Methylcatechol. cis-1,2-Dihydroxy-4-methylcyclohexa-3,5-diene-1-carboxylate + NAD+ <=> 4-Methylcatechol + CO2 + NADH + H+ (R05292, EC 1.3.1.67). Catalysed by dihydroxycyclohexadiene carboxylate dehydrogenase: benD.
5. New starting compound: o-Toluate => 1,2-Dihydroxy-6-methylcyclohexa-3,5-dienecarboxylate. o-Toluate + Oxygen + NADH + H+ <=> 1,2-Dihydroxy-6-methylcyclohexa-3,5-dienecarboxylate + NAD+ (R05428, EC 1.14.12.-). Catalysed by benzoate/toluate 1,2-dioxygenase subunit alpha: benA; benzoate/toluate 1,2-dioxygenase subunit beta: benB; benzoate/toluate 1,2-dioxygenase reductase component: benC.
6. 1,2-Dihydroxy-6-methylcyclohexa-3,5-dienecarboxylate => 2,3-Dihydroxytoluene. 1,2-Dihydroxy-6-methylcyclohexa-3,5-dienecarboxylate + NAD+ <=> 2,3-Dihydroxytoluene + NADH + CO2 + H+ (R05314, EC 1.3.1.68). Catalysed by dihydroxycyclohexadiene carboxylate dehydrogenase: benD.
7. New starting compound: m-Methylbenzoate => 1,6-Dihydroxy-5-methylcyclohexa-2,4-dienecarboxylate. m-Methylbenzoate + NADH + Oxygen + H+ <=> 1,6-Dihydroxy-5-methylcyclohexa-2,4-dienecarboxylate + NAD+ (R05665, EC 1.14.12.-). Catalysed by benzoate/toluate 1,2-dioxygenase subunit alpha: benA; benzoate/toluate 1,2-dioxygenase subunit beta: benB; benzoate/toluate 1,2-dioxygenase reductase component: benC.
8. 1,6-Dihydroxy-5-methylcyclohexa-2,4-dienecarboxylate => 2,3-Dihydroxytoluene. 1,6-Dihydroxy-5-methylcyclohexa-2,4-dienecarboxylate + NAD+ <=> 2,3-Dihydroxytoluene + CO2 + NADH + H+ (R05309, EC 1.3.1.-). Catalysed by dihydroxycyclohexadiene carboxylate dehydrogenase: benD.

[Homoprotocatechuate degradation, homoprotocatechuate => 2-oxohept-3-enedioate (module M00533, complete in this genome)]
1. 3,4-Dihydroxyphenylacetate => 2-Hydroxy-5-carboxymethylmuconate semialdehyde. 3,4-Dihydroxyphenylacetate + Oxygen <=> 2-Hydroxy-5-carboxymethylmuconate semialdehyde (R03303, EC 1.13.11.15). Catalysed by 3,4-dihydroxyphenylacetate 2,3-dioxygenase: hpcB (BP1026B_II0768).
2. 2-Hydroxy-5-carboxymethylmuconate semialdehyde => 5-Carboxymethyl-2-hydroxymuconate. 2-Hydroxy-5-carboxymethylmuconate semialdehyde + NAD+ + H2O <=> 5-Carboxymethyl-2-hydroxymuconate + NADH + H+ (R04418, EC 1.2.1.60). Catalysed by 5-carboxymethyl-2-hydroxymuconic-semialdehyde dehydrogenase: hpcC (BP1026B_II0767).
3. 5-Carboxymethyl-2-hydroxymuconate <=> 5-Carboxy-2-oxohept-3-enedioate (R04379, EC 5.3.3.10). Catalysed by 5-carboxymethyl-2-hydroxymuconate isomerase: hpcD (BP1026B_II0769).
4. 5-Carboxy-2-oxohept-3-enedioate => 2-Hydroxyhepta-2,4-dienedioate. 5-Carboxy-2-oxohept-3-enedioate <=> 2-Hydroxyhepta-2,4-dienedioate + CO2 (R04380, EC 4.1.1.68). Catalysed by 5-oxopent-3-ene-1,2,5-tricarboxylate decarboxylase / 2-hydroxyhepta-2,4-diene-1,7-dioate isomerase: BP1026B_II0765, BP1026B_II0766.
5. 2-Hydroxyhepta-2,4-dienedioate => 2-Oxohept-3-enedioate. 2-Oxohept-3-enedioate <=> 2-Hydroxyhepta-2,4-dienedioate (R04134, EC 5.3.3.-). Catalysed by 5-oxopent-3-ene-1,2,5-tricarboxylate decarboxylase / 2-hydroxyhepta-2,4-diene-1,7-dioate isomerase: BP1026B_II0765, BP1026B_II0766.

[Catechol ortho-cleavage, catechol => 3-oxoadipate (module M00568, complete in this genome)]
1. Catechol => cis,cis-Muconate. Catechol + Oxygen <=> cis,cis-Muconate (R00817, EC 1.13.11.1). Catalysed by catechol 1,2-dioxygenase: catA (BP1026B_II2031).
2. cis,cis-Muconate <=> (S)-5-Oxo-2,5-dihydrofuran-2-acetate (R06989, EC 5.5.1.1). Catalysed by muconate cycloisomerase: catB (BP1026B_II2030).
3. (S)-5-Oxo-2,5-dihydrofuran-2-acetate <=> 2-Oxo-2,3-dihydrofuran-5-acetate (R06990, EC 5.3.3.4). Catalysed by muconolactone D-isomerase: catC (BP1026B_II2032).
4. 2-Oxo-2,3-dihydrofuran-5-acetate => 3-Oxoadipate. 2-Oxo-2,3-dihydrofuran-5-acetate + H2O <=> 3-Oxoadipate (R02991, EC 3.1.1.24). Catalysed by 3-oxoadipate enol-lactonase: BP1026B_II0047.

[Further reactions]
2-Hydroxymuconate <=> gamma-Oxalocrotonate (R03966, EC 5.3.2.6). Catalysed by 4-oxalocrotonate tautomerase: BP1026B_II1921.
4-Hydroxy-2-oxopentanoate => Pyruvate + Acetaldehyde. Acetaldehyde + Pyruvate <=> 4-Hydroxy-2-oxopentanoate (R00750, EC 4.1.3.39). Catalysed by 4-hydroxy 2-oxovalerate aldolase: mhpE (BP1026B_II1937).
Acetaldehyde => Acetyl-CoA. Acetaldehyde + CoA + NAD+ <=> Acetyl-CoA + NADH + H+ (R00228, EC 1.2.1.10). Catalysed by acetaldehyde dehydrogenase: mhpF (BP1026B_II1938).
2-Hydroxy-5-methyl-cis,cis-muconate <=> 2-Oxo-5-methyl-cis-muconate (R05389, EC 5.3.2.6). Catalysed by 4-oxalocrotonate tautomerase: BP1026B_II1921.
trans-Cinnamate => cis-3-(3-Carboxyethenyl)-3,5-cyclohexadiene-1,2-diol. trans-Cinnamate + Oxygen + NADH + H+ <=> cis-3-(3-Carboxyethenyl)-3,5-cyclohexadiene-1,2-diol + NAD+ (R06783, EC 1.14.12.19). Catalysed by 3-phenylpropionate/trans-cinnamate dioxygenase ferredoxin reductase component: BP1026B_II0993.
trans-3-Hydroxycinnamate => trans-2,3-Dihydroxycinnamate. trans-3-Hydroxycinnamate + Oxygen + NADH + H+ <=> trans-2,3-Dihydroxycinnamate + H2O + NAD+ (R06787, EC 1.14.13.127). Catalysed by 3-(3-hydroxy-phenyl)propionate hydroxylase: BP1026B_I0573.
p-Tolualdehyde => Toluate. p-Tolualdehyde + NADP+ + H2O <=> Toluate + NADPH + H+ (R05289, EC 1.2.1.28). Catalysed by benzaldehyde dehydrogenase (NAD): BP1026B_I2707.
2-Methylbenzaldehyde => o-Toluate. 2-Methylbenzaldehyde + NADP+ + H2O <=> o-Toluate + NADPH + H+ (R05663, EC 1.2.1.28). Catalysed by benzaldehyde dehydrogenase (NAD): BP1026B_I2707.
3-Methylbenzaldehyde => m-Methylbenzoate. 3-Methylbenzaldehyde + NADP+ + H2O <=> m-Methylbenzoate + NADPH + H+ (R05664, EC 1.2.1.28). Catalysed by benzaldehyde dehydrogenase (NAD): BP1026B_I2707.
Benzaldehyde => Benzoate. Benzaldehyde + NAD+ + H2O <=> Benzoate + NADH + H+ (R01419, EC 1.2.1.28). Catalysed by benzaldehyde dehydrogenase (NAD): BP1026B_I2707.
4-Methylcatechol => 3-Methyl-cis,cis-hexadienedioate. 4-Methylcatechol + Oxygen <=> 3-Methyl-cis,cis-hexadienedioate (R05299, EC 1.13.11.1). Catalysed by catechol 1,2-dioxygenase: catA.
3-Methyl-cis,cis-hexadienedioate <=> 3-Methylmuconolactone (R09229, EC 5.5.1.1). Catalysed by muconate cycloisomerase: catB.
Toluate => cis-1,2-Dihydroxy-4-methylcyclohexa-3,5-diene-1-carboxylate. Toluate + Oxygen + NADPH + H+ <=> cis-1,2-Dihydroxy-4-methylcyclohexa-3,5-diene-1-carboxylate + NADP+ (R05291, EC 1.14.12.-). Catalysed by benzoate/toluate 1,2-dioxygenase subunit alpha: benA; benzoate/toluate 1,2-dioxygenase subunit beta: benB; benzoate/toluate 1,2-dioxygenase reductase component: benC.
cis-1,2-Dihydroxy-4-methylcyclohexa-3,5-diene-1-carboxylate => 4-Methylcatechol. cis-1,2-Dihydroxy-4-methylcyclohexa-3,5-diene-1-carboxylate + NADP+ <=> 4-Methylcatechol + CO2 + NADPH + H+ (R05293, EC 1.3.1.67). Catalysed by dihydroxycyclohexadiene carboxylate dehydrogenase: benD.
3,4-Dihydroxybenzoate => 3-Carboxy-cis,cis-muconate. 3,4-Dihydroxybenzoate + Oxygen <=> 3-Carboxy-cis,cis-muconate (R01631, EC 1.13.11.3). Catalysed by protocatechuate 3,4-dioxygenase, alpha subunit: pcaG (BP1026B_II1384); protocatechuate 3,4-dioxygenase, beta subunit: pcaH (BP1026B_II1383).
3-Carboxy-cis,cis-muconate => 2-Carboxy-2,5-dihydro-5-oxofuran-2-acetate. 2-Carboxy-2,5-dihydro-5-oxofuran-2-acetate <=> 3-Carboxy-cis,cis-muconate (R03307, EC 5.5.1.2). Catalysed by 3-carboxy-cis,cis-muconate cycloisomerase: pcaB (BP1026B_II0046).
2-Carboxy-2,5-dihydro-5-oxofuran-2-acetate => 2-Oxo-2,3-dihydrofuran-5-acetate. 2-Carboxy-2,5-dihydro-5-oxofuran-2-acetate <=> 2-Oxo-2,3-dihydrofuran-5-acetate + CO2 (R03470, EC 4.1.1.44). Catalysed by 4-carboxymuconolactone decarboxylase: BP1026B_I1423, pcaC (BP1026B_II0048), BP1026B_II1029, BP1026B_II2513.
4-Hydroxybenzoate => 3,4-Dihydroxybenzoate. 4-Hydroxybenzoate + Oxygen + NADPH + H+ <=> 3,4-Dihydroxybenzoate + NADP+ + H2O (R01298, EC 1.14.13.2). Catalysed by p-hydroxybenzoate 3-monooxygenase: pobA (BP1026B_II0043).
Benzoate => (1R,6S)-1,6-Dihydroxycyclohexa-2,4-diene-1-carboxylate. Benzoate + NADPH + H+ + Oxygen <=> (1R,6S)-1,6-Dihydroxycyclohexa-2,4-diene-1-carboxylate + NADP+ (R05622, EC 1.14.12.10). Catalysed by benzoate/toluate 1,2-dioxygenase subunit alpha: benA; benzoate/toluate 1,2-dioxygenase subunit beta: benB; benzoate/toluate 1,2-dioxygenase reductase component: benC.
3-Hydroxybenzaldehyde => 3-Hydroxybenzoate. 3-Hydroxybenzaldehyde + NAD+ + H2O <=> 3-Hydroxybenzoate + NADH + H+ (R07667, EC 1.2.1.28). Catalysed by benzaldehyde dehydrogenase (NAD): BP1026B_I2707.
Phenol => 4-Hydroxybenzoate. 4-Hydroxybenzoate <=> Phenol + CO2 (R01238, EC 4.1.1.61). Catalysed by flavin prenyltransferase: BP1026B_I0221.
epsilon-Caprolactone => 6-Hydroxyhexanoic acid. epsilon-Caprolactone + H2O <=> 6-Hydroxyhexanoic acid (R03751, EC 3.1.1.17, 3.1.1.83). Catalysed by gluconolactonase: BP1026B_II0036; epsilon-lactone hydrolase: BP1026B_I2902.
(4R,7R)-4-Isopropenyl-7-methyl-2-oxo-oxepanone => (3R)-6-Hydroxy-3-isopropenyl-heptanoate. (4R,7R)-4-Isopropenyl-7-methyl-2-oxo-oxepanone + H2O <=> (3R)-6-Hydroxy-3-isopropenyl-heptanoate (R06390, EC 3.1.1.83). Catalysed by epsilon-lactone hydrolase: BP1026B_I2902.
3-(3-Hydroxyphenyl)propanoic acid => 3-(2,3-Dihydroxyphenyl)propanoate. 3-(3-Hydroxyphenyl)propanoic acid + Oxygen + NADH + H+ <=> 3-(2,3-Dihydroxyphenyl)propanoate + H2O + NAD+ (R06786, EC 1.14.13.127). Catalysed by 3-(3-hydroxy-phenyl)propionate hydroxylase: BP1026B_I0573.
Phenylpropanoate => cis-3-(Carboxy-ethyl)-3,5-cyclo-hexadiene-1,2-diol. Phenylpropanoate + Oxygen + NADH + H+ <=> cis-3-(Carboxy-ethyl)-3,5-cyclo-hexadiene-1,2-diol + NAD+ (R06782, EC 1.14.12.19). Catalysed by 3-phenylpropionate/trans-cinnamate dioxygenase ferredoxin reductase component: BP1026B_II0993.
1-Hydroxymethylnaphthalene => 1-Naphthaldehyde. 1-Hydroxymethylnaphthalene + NAD+ <=> 1-Naphthaldehyde + NADH + H+ (R06917, EC 1.1.1.1). Catalysed by S-(hydroxymethyl)glutathione dehydrogenase / alcohol dehydrogenase: flhA (BP1026B_I2731); alcohol dehydrogenase, propanol-preferring: BP1026B_II2057, adhA (BP1026B_II2084).
(2-Naphthyl)methanol => 2-Naphthaldehyde. (2-Naphthyl)methanol + NAD+ <=> 2-Naphthaldehyde + NADH + H+ (R06927, EC 1.1.1.1). Catalysed by S-(hydroxymethyl)glutathione dehydrogenase / alcohol dehydrogenase: flhA; alcohol dehydrogenase, propanol-preferring: BP1026B_II2057, adhA.
2-Fluorobenzoate => 6-Fluorocyclohexadiene-cis,cis-1,2-diol-1-carboxylate. 2-Fluorobenzoate + NADH + H+ + Oxygen <=> 6-Fluorocyclohexadiene-cis,cis-1,2-diol-1-carboxylate + NAD+ (R08101, EC 1.14.12.10). Catalysed by benzoate/toluate 1,2-dioxygenase subunit alpha: benA; benzoate/toluate 1,2-dioxygenase subunit beta: benB; benzoate/toluate 1,2-dioxygenase reductase component: benC.
3-Fluorobenzoate => 5-Fluorocyclohexadiene-cis,cis-1,2-diol-1-carboxylate. 3-Fluorobenzoate + NADH + H+ + Oxygen <=> 5-Fluorocyclohexadiene-cis,cis-1,2-diol-1-carboxylate + NAD+ (R08109, EC 1.14.12.10). Catalysed by benzoate/toluate 1,2-dioxygenase subunit alpha: benA; benzoate/toluate 1,2-dioxygenase subunit beta: benB; benzoate/toluate 1,2-dioxygenase reductase component: benC.
5-Fluorocyclohexadiene-cis,cis-1,2-diol-1-carboxylate => 4-Fluorocatechol. 5-Fluorocyclohexadiene-cis,cis-1,2-diol-1-carboxylate + NAD+ <=> 4-Fluorocatechol + NADH + CO2 + H+ (R08112, EC 1.3.1.25). Catalysed by dihydroxycyclohexadiene carboxylate dehydrogenase: benD.
4-Fluorobenzoate => 4-Fluorocyclohexadiene-cis,cis-1,2-diol-1-carboxylate. 4-Fluorobenzoate + NADH + H+ + Oxygen <=> 4-Fluorocyclohexadiene-cis,cis-1,2-diol-1-carboxylate + NAD+ (R08110, EC 1.14.12.10). Catalysed by benzoate/toluate 1,2-dioxygenase subunit alpha: benA; benzoate/toluate 1,2-dioxygenase subunit beta: benB; benzoate/toluate 1,2-dioxygenase reductase component: benC.
4-Fluorocyclohexadiene-cis,cis-1,2-diol-1-carboxylate => 4-Fluorocatechol. 4-Fluorocyclohexadiene-cis,cis-1,2-diol-1-carboxylate + NAD+ <=> 4-Fluorocatechol + NADH + CO2 + H+ (R08113, EC 1.3.1.25). Catalysed by dihydroxycyclohexadiene carboxylate dehydrogenase: benD.

[Modules complete in this genome]
Homoprotocatechuate degradation, homoprotocatechuate => 2-oxohept-3-enedioate (M00533)
Benzoate degradation, benzoate => catechol / methylbenzoate => methylcatechol (M00551)
Catechol ortho-cleavage, catechol => 3-oxoadipate (M00568)
